AGORA2 Bifidobacterium breve NCFB 2258: Vitamin B2 metabolism
Organism: Bifidobacterium breve NCFB 2258
4 reactions and 4 genes.

1. Ferroxidase, EC 1.16.3.1
   4 Fe2+ + 4 proton + O2 -> 4 Fe3+ + 2 Water  (cytosol)
   Genes: B2258_RS00090

2. GTP diphosphokinase, EC 2.7.6.5
   ATP + GTP -> AMP + Guanosine 3-diphosphate 5-triphosphate + proton  (cytosol)
   Genes: B2258_RS05665 or B2258_RS05830

3. Riboflavin Kinase, EC 2.7.1.26
   ATP + Riboflavin -> ADP + FMN + proton  (cytosol)
   Genes: B2258_RS08115 and B2258_RS08115

4. FMN Adenylyltransferase, EC 2.7.7.2
   ATP + FMN + proton -> Flavin adenine dinucleotide oxidized + Diphosphate  (cytosol)
   Genes: B2258_RS08115 and B2258_RS08115